One subsystem of AGORA2 Mycobacterium abscessus 5S 1212, a genome-scale metabolic model of Mycobacterium abscessus 5S 1212, version 2.01: 5 reactions and 13 genes.
Reactions are grouped by the subsystem they have in other AGORA2 strains.

reaction | equation | compartment | EC | gene rule | PMID
Aminobutyraldehyde Dehydrogenase | 4-Aminobutanal + Water + Nicotinamide adenine dinucleotide => 4-Aminobutanoate + 2 proton + Nicotinamide adenine dinucleotide - reduced | cytoplasm | 1.2.1.-, 1.2.1.19, 1.2.1.3 | HJ86_RS08265 or HJ86_RS23365 or HJ86_RS07690 or HJ86_RS23955 or HJ86_RS03465 or HJ86_RS24510 or HJ86_RS09820 or HJ86_RS04045 or HJ86_RS07980 or HJ86_RS22430 or HJ86_RS09490 | -
4-Aminobutyraldehyde:nad[c]+ oxidoreductase | 4-Aminobutanal + Water + Nicotinamide adenine dinucleotide phosphate <=> 4-Aminobutanoate + 2 proton + Nicotinamide adenine dinucleotide phosphate - reduced | cytoplasm | 1.2.1.3 | HJ86_RS23955 or HJ86_RS03465 or HJ86_RS24510 or HJ86_RS08265 or HJ86_RS23365 or HJ86_RS07690 or HJ86_RS22430 or HJ86_RS07980 or HJ86_RS09820 or HJ86_RS04045 | -
Aspartate 1-Decarboxylase | L-aspartate + proton => beta-alanine + Carbon dioxide | cytoplasm | 4.1.1.11, 4.1.1.15 | 1001733.3.5010.peg | -
B-alanine-pyruvate aminotransferase | beta-alanine + Pyruvate <=> L-alanine + 3-oxopropanoate | cytoplasm | 2.6.1.18 | HJ86_RS14430 | -
Beta-Aminopropion Aldehyde:NAD+ Oxidoreductase | beta-Aminopropion aldehyde + Water + Nicotinamide adenine dinucleotide => beta-alanine + 2 proton + Nicotinamide adenine dinucleotide - reduced | cytoplasm | - | HJ86_RS08265 or HJ86_RS07690 or HJ86_RS23365 or HJ86_RS23955 or HJ86_RS03465 or HJ86_RS24510 or HJ86_RS09820 or HJ86_RS04045 or HJ86_RS07980 or HJ86_RS22430 | -

Subsystem: Beta-alanine metabolism